Cardiolipin Biosynthesis CL(22:6(4Z,7Z,10Z,13Z,16Z,19Z)/20:4(5Z,8Z,11Z,14Z)/20:2(11Z,14Z)/22:5(4Z,7Z,10Z,13Z,16Z)) (SMP0251306)

Organism: Homo sapiens
Category: Metabolite Pathway / Metabolic

Reactions among these elements
1. Dihydroxyacetone phosphate + NADH => Glycerol 3-phosphate + NAD; catalyst: Glycerol-3-phosphate dehydrogenase [NAD(+)], cytoplasmic (GPD1)
2. Docosahexaenoyl-CoA + Glycerol 3-phosphate => Coenzyme A + LysoPA(22:6(4Z,7Z,10Z,13Z,16Z,19Z)/0:0); catalyst: Glycerol-3-phosphate acyltransferase (GPAM)
3. LysoPA(22:6(4Z,7Z,10Z,13Z,16Z,19Z)/0:0) + Arachidonyl-CoA => PA(22:6(4Z,7Z,10Z,13Z,16Z,19Z)/20:4(5Z,8Z,11Z,14Z)) + Coenzyme A; catalyst: 1-Acyl-sn-glycerol-3-phosphate acyltransferase epsilon (AGPAT5)
4. Cytidine triphosphate + PA(22:6(4Z,7Z,10Z,13Z,16Z,19Z)/20:4(5Z,8Z,11Z,14Z)) => Pyrophosphate + CDP-DG(22:6(4Z,7Z,10Z,13Z,16Z,19Z)/20:4(5Z,8Z,11Z,14Z)); catalyst: Phosphatidate cytidylyltransferase 2 (CDS2)
5. CDP-DG(22:6(4Z,7Z,10Z,13Z,16Z,19Z)/20:4(5Z,8Z,11Z,14Z)) + Glycerol 3-phosphate => PGP(22:6(4Z,7Z,10Z,13Z,16Z,19Z)/20:4(5Z,8Z,11Z,14Z)) + Cytidine monophosphate; catalyst: CDP-diacylglycerol--glycerol-3-phosphate 3-phosphatidyltransferase, mitochondrial (PGS1)

Proteins
Glycerol-3-phosphate dehydrogenase [NAD(+)], cytoplasmic (GPD1, P21695); 1-Acyl-sn-glycerol-3-phosphate acyltransferase epsilon (AGPAT5, Q9NUQ2); Phosphatidate cytidylyltransferase 2 (CDS2, O95674); CDP-diacylglycerol--glycerol-3-phosphate 3-phosphatidyltransferase, mitochondrial (PGS1, Q32NB8); Phosphatidylglycerophosphatase and protein-tyrosine phosphatase 1 (PTPMT1, Q8WUK0); Cardiolipin synthase (CRLS1, Q9UJA2); Glycerol-3-phosphate acyltransferase

Genes in the diagram
GPAM

Metabolites
Arachidonyl-CoA; CDP-DG(22:6(4Z,7Z,10Z,13Z,16Z,19Z)/20:4(5Z,8Z,11Z,14Z)); Coenzyme A; Cytidine monophosphate; Cytidine triphosphate; Dihydroxyacetone phosphate; Docosahexaenoyl-CoA; Glycerol 3-phosphate; Hydrogen Ion; LysoPA(22:6(4Z,7Z,10Z,13Z,16Z,19Z)/0:0); NAD; NADH; PA(22:6(4Z,7Z,10Z,13Z,16Z,19Z)/20:4(5Z,8Z,11Z,14Z)); PG(16:0/16:0); PGP(22:6(4Z,7Z,10Z,13Z,16Z,19Z)/20:4(5Z,8Z,11Z,14Z)); Phosphate; Pyrophosphate; Water

Summary
Cardiolipin (CL) is an important component of the inner mitochondrial membrane where it constitutes about 20% of the total lipid composition. It is essential for the optimal function of numerous enzymes that are involved in mitochondrial energy metabolism (Wikipedia). Cardiolipin biosynthesis occurs mainly in the mitochondria, but there also exists an alternative synthesis route for CDP-diacylglycerol that takes place in the endoplasmic reticulum. This second route may supplement this pathway. All membrane-localized enzymes are coloured dark green in the image. First, dihydroxyacetone phosphate (or glycerone phosphate) from glycolysis is used by the cytosolic enzyme glycerol-3-phosphate dehydrogenase [NAD(+)] to synthesize sn-glycerol 3-phosphate. Second, the mitochondrial outer membrane enzyme glycerol-3-phosphate acyltransferase esterifies an acyl-group to the sn-1 position of sn-glycerol 3-phosphate to form 1-acyl-sn-glycerol 3-phosphate (lysophosphatidic acid or LPA). Third, the enzyme 1-acyl-sn-glycerol-3-phosphate acyltransferase converts LPA into phosphatidic acid (PA or 1,2-diacyl-sn-glycerol 3-phosphate) by esterifying an acyl-group to the sn-2 position of the glycerol backbone. PA is then transferred to the inner mitochondrial membrane to continue cardiolipin synthesis. Fourth, magnesium-dependent phosphatidate cytidylyltransferase catalyzes the conversion of PA into CDP-diacylglycerol. Fifth, CDP-diacylglycerol--glycerol-3-phosphate 3-phosphatidyltransferase synthesizes phosphatidylglycerophosphate (PGP). Sixth, phosphatidylglycerophosphatase and protein-tyrosine phosphatase dephosphorylates PGP to form phosphatidylglycerol (PG). Last, cardiolipin synthase catalyzes the synthesis of cardiolipin by transferring a phosphatidyl group from a second CDP-diacylglycerol to PG. It requires a divalent metal cation cofactor.

References
PMID 16678169, PMID 21173190, PMID 22409430, PMID 16460752, PMID 24549054, PMID 7772607, PMID 14702039, PMID 17974005